One subsystem of Pantoea.dispersa_25_model (LanCong07/maize), a genome-scale metabolic model of Pantoea dispersa: 5 reactions and 1 gene.
The model file names no subsystems; reactions are grouped by the subsystem or pathway that their identifiers have in BiGG, VMH, KEGG or MetaCyc, so a group may be only a fragment of its pathway.

1. Murein polymerizing transglycosylase
   2 Undecaprenyl-diphospho-N-acetylmuramoyl-(N-acetylglucosamine)-L-ala-D-glu-meso-2,6-diaminopimeloyl-D-ala-D-ala [cytosol] -> 2 H+ [cytosol] + Two linked disacharide pentapeptide murein units (uncrosslinked, middle of chain) [periplasm] + 2 Undecaprenyl diphosphate [cytosol]
   Genes: bin1_fa_2
   MetaNetX MNXR143249

2. Murein crosslinking transpeptidase 1A:(A2pm->D-ala) (periplasm)
   Two linked disacharide pentapeptide murein units (uncrosslinked, middle of chain) -> D-Alanine + Two disacharide linked murein units, pentapeptide crosslinked tetrapeptide (A2pm->D-ala) (middle of chain)  (periplasm)
   Genes: bin1_fa_2
   MetaNetX MNXR101426

3. Murein L,D-carboxypeptidase (murein5px4p) (periplasm), EC 3.4.17.13
   H2O + Two disacharide linked murein units, pentapeptide crosslinked tetrapeptide (A2pm->D-ala) (middle of chain) -> D-Alanyl-D-alanine + Two disacharide linked murein units, tripeptide crosslinked tetrapeptide (A2pm->D-ala) (middle of chain)  (periplasm)
   MetaNetX MNXR143237

4. Murein crosslinking transpeptidase 1B:(A2pm->A2pm) (periplasm)
   Two linked disacharide pentapeptide murein units (uncrosslinked, middle of chain) -> D-Alanyl-D-alanine + Two disacharide linked murein units, pentapeptide corsslinked tripeptide (A2pm->A2pm) (middle of chain)  (periplasm)
   Genes: bin1_fa_2
   MetaNetX MNXR143204

5. Murein L,D-carboxypeptidase (murein5px3p) (periplasm), EC 3.4.17.13
   H2O + Two disacharide linked murein units, pentapeptide corsslinked tripeptide (A2pm->A2pm) (middle of chain) -> D-Alanyl-D-alanine + Two disacharide linked murein units, tripeptide crosslinked tripeptide (A2pm->A2pm) (middle of chain)  (periplasm)
   MetaNetX MNXR143241

Subsystem: Murein Biosynthesis